Vitamin B6 metabolism in Colibacter massiliensis (metagenomic species pangenome msp_1040c)
Subsystem of Gut microbiome atlas model msp_1040c, a genome-scale metabolic model of Colibacter massiliensis (metagenomic species pangenome msp_1040c). It holds 5 reactions.
The model file names no subsystems; reactions are grouped by the subsystem or pathway that their identifiers have in BiGG, VMH, KEGG or MetaCyc, so a group may be only a fragment of its pathway.

- ATP + Pyridoxal -> ADP + Pyridoxal phosphate in the cytosol. ATP:pyridoxal 5'-phosphotransferase (EC 2.7.1.35), no gene assigned.
- ATP + Pyridoxol -> ADP + Pyridoxine phosphate in the cytosol. ATP:pyridoxal 5'-phosphotransferase (EC 2.7.1.35), no gene assigned.
- ATP + PM -> ADP + Pyridoxamine phosphate in the cytosol. ATP:pyridoxal 5'-phosphotransferase (EC 2.7.1.35), no gene assigned.
- 2-Oxoglutarate + 4-(Phosphonooxy)-threonine <-> L-Glutamate + 2-Oxo-3-hydroxy-4-phosphobutanoate in the cytosol. O-Phospho-4-hydroxy-L-threonine:2-oxoglutarate aminotransferase (EC 2.6.1.52), no gene assigned.
- H2O + 4-(Phosphonooxy)-threonine -> Phosphate + H+ + 4-Hydroxy-L-threonine in the cytosol. O-Phospho-4-hydroxy-L-threonine phospho-lyase (adding water) (EC 4.2.3.1), no gene assigned.